AGORA2 Gemella haemolysans ATCC 10379: Glutamate metabolism
Organism: Gemella haemolysans ATCC 10379
5 reactions and 7 genes.
Reactions are grouped by the subsystem they have in other AGORA2 strains.

reaction | equation | compartment | EC | gene rule | PMID
glutamate racemase | D-Glutamate ⇌ L-glutamate | cytoplasm | 5.1.1.3 | 546270.5.peg.1571 | -
Glutamine Synthetase | ATP + L-glutamate + Ammonium → ADP + L-glutamine + proton + hydrogenphosphate | cytoplasm | 6.3.1.2 | 546270.5.peg.965 | -
L-Glutamate:NADP+ oxidoreductase (transaminating) | 2 L-glutamate + Nicotinamide adenine dinucleotide phosphate ⇌ 2-Oxoglutarate + L-glutamine + proton + Nicotinamide adenine dinucleotide phosphate - reduced | cytoplasm | 1.4.1.13 | unknown gene and (g.2189.peg.955 or g.2189.peg.616) | -
glutamate synthase (NADPH) | 2-Oxoglutarate + L-glutamine + proton + Nicotinamide adenine dinucleotide phosphate - reduced → 2 L-glutamate + Nicotinamide adenine dinucleotide phosphate | cytoplasm | 1.4.1.13 | 546270.5.peg.297 or 546270.5.peg.298 | -
glutamate dehydrogenase (NAD) | L-glutamate + Water + Nicotinamide adenine dinucleotide → 2-Oxoglutarate + proton + Nicotinamide adenine dinucleotide - reduced + Ammonium | cytoplasm | 1.4.1.4 | 546270.5.peg.1132 | -